blankName (kaist-sbml/BtaSBML2964): Estrogen metabolism
Organism: Homo sapiens
66 reactions and 48 genes.

1. MAR02029, EC 1.14.14.1
   2 H+ + O2 + testosterone → 19-hydroxytestosterone + H2O  (cytosol)
   Genes: CYP2D6 [CYP2D14] or CYP2C18 [CYP2C90] or CYP2E1 or CYP2J2 [LOC511936] or CYP19A1 or CYP1B1 or CYP1A1 or CYP1A2 or CYP4B1 or CYP2U1 or CYP3A4 [CYP3A74] or CYP2S1 or CYP4X1 [LOC100847677] or CYP2B6 or CYP2F1 or CYP2A13

2. MAR02030, EC 1.14.14.1
   19-hydroxytestosterone + 2 H+ + O2 → 19-oxo-testosterone + 2 H2O  (cytosol)
   Genes: CYP2D6 [CYP2D14] or CYP2C18 [CYP2C90] or CYP2E1 or CYP2J2 [LOC511936] or CYP19A1 or CYP1B1 or CYP1A1 or CYP1A2 or CYP4B1 or CYP2U1 or CYP3A4 [CYP3A74] or CYP2S1 or CYP4X1 [LOC100847677] or CYP2B6 or CYP2F1 or CYP2A13

3. MAR02031, EC 1.14.14.1
   19-oxo-testosterone + NADPH + O2 → estradiol-17beta + formate + H2O + NADP+  (cytosol)
   Genes: CYP2D6 [CYP2D14] or CYP2C18 [CYP2C90] or CYP2E1 or CYP2J2 [LOC511936] or CYP19A1 or CYP1B1 or CYP1A1 or CYP1A2 or CYP4B1 or CYP2U1 or CYP3A4 [CYP3A74] or CYP2S1 or CYP4X1 [LOC100847677] or CYP2B6 or CYP2F1 or CYP2A13
   MetaNetX MNXR135211

4. MAR02042, EC 1.14.14.1
   estradiol-17beta + H+ + NADPH + O2 → 2-hydroxyestradiol-17beta + H2O + NADP+  (cytosol)
   Genes: CYP2D6 [CYP2D14] or CYP2C18 [CYP2C90] or CYP2E1 or CYP2J2 [LOC511936] or CYP19A1 or CYP1B1 or CYP1A1 or CYP1A2 or CYP4B1 or CYP2U1 or CYP3A4 [CYP3A74] or CYP2S1 or CYP4X1 [LOC100847677] or CYP2B6 or CYP2F1 or CYP2A13
   Evidence: PMID 9380738
   KEGG R03090; MetaNetX MNXR103767

5. MAR02044, EC 2.1.1.6
   2-hydroxy-3-methoxy-17beta-estradiol + H+ + SAH ⇌ 2-hydroxyestradiol-17beta + SAM  (cytosol)
   Genes: COMT or LRRC51 or TOMT
   Evidence: PMID 9380738, 11559542, 9380738, 11559542, 11559542, 9380738, 9380738, 11559542
   KEGG R04764; MetaNetX MNXR103524

6. MAR02045, EC 2.1.1.6
   2-hydroxyestradiol-17beta + SAM ⇌ 2-methoxyestradiol-17beta + H+ + SAH  (cytosol)
   Genes: COMT or LRRC51 or TOMT
   Evidence: PMID 11559542
   KEGG R04764; MetaNetX MNXR103664

7. MAR02099, EC 1.11.1.7, 1.11.1.8, 1.11.2.2
   17beta-estradiol-2,3-semiquinone + 2 H2O ⇌ 2-hydroxyestradiol-17beta + H+ + H2O2  (cytosol)
   Genes: MPO or TPO or PRDX6 or LPO

8. MAR02046, EC 1.14.13.67
   estradiol-17beta + H+ + NADPH + O2 → 4-hydroxy-17beta-estradiol + H2O + NADP+  (cytosol)
   Genes: CYP3A4 [CYP3A74]
   Evidence: PMID 1449532, 9380738, 9380738, 1449532, 1449532, 9380738, 9380738, 1449532
   MetaNetX MNXR102261

9. MAR02048, EC 2.1.1.6
   4-hydroxy-17beta-estradiol + SAM ⇌ 4-methoxy-17beta-estradiol + H+ + SAH  (cytosol)
   Genes: COMT or LRRC51 or TOMT
   Evidence: PMID 9380738, 11559542, 11559542, 11559542, 11559542, 9380738, 9380738, 9380738
   MetaNetX MNXR103525

10. MAR02088, EC 1.11.1.7, 1.11.1.8, 1.11.2.2
   17beta-estradiol-3,4-semiquinone + 2 H2O ⇌ 4-hydroxy-17beta-estradiol + H2O2  (cytosol)
   Genes: MPO or TPO or PRDX6 or LPO

11. 19-hydroxyandrostenedione,NADPH---hemoprotein reductase:oxygen 19-oxidoreductase, EC 1.14.14.1
   4-androstene-3,17-dione + 2 H+ + O2 → 19-hydroxyandrostenedione + H2O  (cytosol)
   Genes: CYP2D6 [CYP2D14] or CYP2C18 [CYP2C90] or CYP2E1 or CYP2J2 [LOC511936] or CYP19A1 or CYP1B1 or CYP1A1 or CYP1A2 or CYP4B1 or CYP2U1 or CYP3A4 [CYP3A74] or CYP2S1 or CYP4X1 [LOC100847677] or CYP2B6 or CYP2F1 or CYP2A13
   KEGG R04759

12. MAR02033, EC 1.14.14.1
   19-hydroxyandrostenedione + 2 H+ + O2 → 19-oxoandrostenedione + 2 H2O  (cytosol)
   Genes: CYP2D6 [CYP2D14] or CYP2C18 [CYP2C90] or CYP2E1 or CYP2J2 [LOC511936] or CYP19A1 or CYP1B1 or CYP1A1 or CYP1A2 or CYP4B1 or CYP2U1 or CYP3A4 [CYP3A74] or CYP2S1 or CYP4X1 [LOC100847677] or CYP2B6 or CYP2F1 or CYP2A13

13. 19-oxoandrostenedione,NADPH---hemoprotein reductase:oxygen oxidoreductase (aromatizing, formate-forming), EC 1.14.14.1
   19-oxoandrostenedione + NADPH + O2 → estrone + formate + H2O + NADP+  (cytosol)
   Genes: CYP2D6 [CYP2D14] or CYP2C18 [CYP2C90] or CYP2E1 or CYP2J2 [LOC511936] or CYP19A1 or CYP1B1 or CYP1A1 or CYP1A2 or CYP4B1 or CYP2U1 or CYP3A4 [CYP3A74] or CYP2S1 or CYP4X1 [LOC100847677] or CYP2B6 or CYP2F1 or CYP2A13
   KEGG R02351; MetaNetX MNXR134312

14. Estradiol-17beta:NADP+ 17-oxidoreductase, EC 1.1.1.62
   estrone + H+ + NADPH → estradiol-17beta + NADP+  (cytosol)
   Genes: HSD17B6 or HSD17B2 or HSD17B1 or HSD17B7 or HSD17B12 or HSD17B11 or HSD17B8
   Evidence: PMID 19027824
   KEGG R02353; MetaNetX MNXR100715

15. 3'-Phosphoadenylylsulfate:estrone 3-sulfotransferase, EC 2.8.2.4
   estrone + PAPS → estrone 3-sulfate + H+ + PAP  (cytosol)
   Genes: SULT1E1 or SULT1A1
   KEGG R02350; MetaNetX MNXR107457

16. Estrone 3-sulfate sulfohydrolase, EC 3.1.6.1, 3.1.6.2
   estrone 3-sulfate + H2O → estrone + H+ + sulfate  (cytosol)
   Genes: ARSD [LOC516494] or STS or ARSL
   Rhea 31056, 31055; KEGG R03980; MetaNetX MNXR108566

17. MAR02049, EC 1.14.13.67
   estrone + H+ + NADPH + O2 → 4-hydroxyestrone + H2O + NADP+  (cytosol)
   Genes: CYP3A4 [CYP3A74]
   Evidence: PMID 9380738, 1449532, 9380738, 9380738, 9380738, 1449532, 1449532, 1449532
   MetaNetX MNXR103522

18. MAR02052, EC 2.1.1.6
   4-hydroxyestrone + SAM ⇌ 4-methoxyestrone + H+ + SAH  (cytosol)
   Genes: COMT or LRRC51 or TOMT
   Evidence: PMID 9380738, 11559542, 11559542, 11559542, 9380738, 11559542, 9380738, 9380738
   MetaNetX MNXR103526

19. MAR02076, EC 1.11.1.7, 1.11.1.8, 1.11.2.2
   4-hydroxyestrone + H+ + H2O2 ⇌ estrone-3,4-semiquinone + 2 H2O  (cytosol)
   Genes: MPO or TPO or PRDX6 or LPO

20. MAR02079
   estrone-3,4-semiquinone + O2 → estrone-3,4-quinone + H+ + O2-  (cytosol)
   Evidence: PMID 9380738, 9380738, 9380738
   MetaNetX MNXR103533

21. MAR02083, EC 2.5.1.18
   4-hydroxyestrone-2-S-glutathione ⇌ estrone-3,4-quinone + GSH  (cytosol)
   Genes: MGST1 or GSTO2 or GSTP1 [LOC281806] or GSTZ1 or GSTT2 or GSTM1 [LOC327709] or GSTM3 or MGST3 or GSTO1 or HPGDS or GSTA4 or GSTK1 or GSTA2
   Evidence: PMID 9380738, 12119004, 12119004, 12119004, 9380738, 12119004, 9380738, 9380738
   MetaNetX MNXR103550

22. MAR02068, EC 2.5.1.18
   2-hydroxyestrone-1-S-glutathione ⇌ estrone-2,3-quinone + GSH  (cytosol)
   Genes: MGST1 or GSTO2 or GSTP1 [LOC281806] or GSTZ1 or GSTT2 or GSTM1 [LOC327709] or GSTM3 or MGST3 or GSTO1 or HPGDS or GSTA4 or GSTK1 or GSTA2
   Evidence: PMID 9380738, 12119004, 12119004, 12119004, 12119004, 9380738, 9380738, 9380738
   MetaNetX MNXR103548

23. MAR02072, EC 2.5.1.18
   2-hydroxyestrone-4-S-glutathione ⇌ estrone-2,3-quinone + GSH  (cytosol)
   Genes: MGST1 or GSTO2 or GSTP1 [LOC281806] or GSTZ1 or GSTT2 or GSTM1 [LOC327709] or GSTM3 or MGST3 or GSTO1 or HPGDS or GSTA4 or GSTK1 or GSTA2
   Evidence: PMID 9380738
   MetaNetX MNXR103651

24. MAR02095, EC 2.5.1.18
   17beta-estradiol-3,4-quinone + GSH ⇌ 4-hydroxy-17beta-estradiol-2-S-glutathione  (cytosol)
   Genes: MGST1 or GSTO2 or GSTP1 [LOC281806] or GSTZ1 or GSTT2 or GSTM1 [LOC327709] or GSTM3 or MGST3 or GSTO1 or HPGDS or GSTA4 or GSTK1 or GSTA2
   Evidence: PMID 12119004, 9380738, 9380738, 12119004, 9380738, 12119004, 9380738, 12119004
   MetaNetX MNXR103549

25. MAR02106, EC 2.5.1.18
   17beta-estradiol-2,3-quinone + GSH ⇌ 2-hydroxy-17beta-estradiol-4-S-glutathione  (cytosol)
   Genes: MGST1 or GSTO2 or GSTP1 [LOC281806] or GSTZ1 or GSTT2 or GSTM1 [LOC327709] or GSTM3 or MGST3 or GSTO1 or HPGDS or GSTA4 or GSTK1 or GSTA2
   Evidence: PMID 9705753
   MetaNetX MNXR103529

26. MAR02110, EC 2.5.1.18
   17beta-estradiol-2,3-quinone + GSH ⇌ 2-hydroxy-17beta-estradiol-1-S-glutathione  (cytosol)
   Genes: MGST1 or GSTO2 or GSTP1 [LOC281806] or GSTZ1 or GSTT2 or GSTM1 [LOC327709] or GSTM3 or MGST3 or GSTO1 or HPGDS or GSTA4 or GSTK1 or GSTA2
   Evidence: PMID 9380738
   MetaNetX MNXR103650

27. MAR02053, EC 1.14.14.1
   estrone + H+ + NADPH + O2 → 16alpha-hydroxyestrone + H2O + NADP+  (cytosol)
   Genes: CYP2D6 [CYP2D14] or CYP2C18 [CYP2C90] or CYP2E1 or CYP2J2 [LOC511936] or CYP19A1 or CYP1B1 or CYP1A1 or CYP1A2 or CYP4B1 or CYP2U1 or CYP3A4 [CYP3A74] or CYP2S1 or CYP4X1 [LOC100847677] or CYP2B6 or CYP2F1 or CYP2A13
   Evidence: PMID 12038704, 10337002
   KEGG R02356; MetaNetX MNXR103638

28. MAR02055, EC 1.14.13.67
   estrone + H+ + NADPH + O2 → 2-hydroxyestrone + H2O + NADP+  (cytosol)
   Genes: CYP3A4 [CYP3A74]
   Evidence: PMID 9380738, 1449532, 9380738, 1449532, 9380738, 1449532, 9380738, 1449532
   KEGG R02355; MetaNetX MNXR103523

29. S-adenosyl-L-methionine:2-Hydroxyestrone O-methyltransferase, EC 2.1.1.6
   2-hydroxyestrone + SAM ⇌ 2-methoxyestrone + H+ + SAH  (cytosol)
   Genes: COMT or LRRC51 or TOMT
   Evidence: PMID 11559542, 9380738, 11559542, 9380738, 9380738, 11559542, 11559542, 9380738
   KEGG R04762; MetaNetX MNXR103527

30. MAR02060, EC 2.1.1.6
   2-hydroxy-3-methoxyestrone + H+ + SAH ⇌ 2-hydroxyestrone + SAM  (cytosol)
   Genes: COMT or LRRC51 or TOMT
   Evidence: PMID 9380738, 9380738, 11559542, 11559542, 9380738, 9380738, 11559542, 11559542
   MetaNetX MNXR103528

31. MAR02061, EC 1.11.1.7, 1.11.1.8, 1.11.2.2
   2-hydroxyestrone + H+ + H2O2 ⇌ estrone-2,3-semiquinone + 2 H2O  (cytosol)
   Genes: MPO or TPO or PRDX6 or LPO

32. MAR02064
   estrone-2,3-semiquinone + O2 → estrone-2,3-quinone + H+ + O2-  (cytosol)
   Evidence: PMID 9380738, 9380738, 9380738
   MetaNetX MNXR103532

33. MAR02043, EC 1.14.14.1
   estradiol-17beta + H+ + NADPH + O2 → 2-hydroxyestradiol-17beta + H2O + NADP+  (endoplasmic reticulum)
   Genes: CYP2D6 [CYP2D14] or CYP2C18 [CYP2C90] or CYP2E1 or CYP2J2 [LOC511936] or CYP19A1 or CYP1B1 or CYP1A1 or CYP1A2 or CYP4B1 or CYP2U1 or CYP3A4 [CYP3A74] or CYP2S1 or CYP4X1 [LOC100847677] or CYP2B6 or CYP2F1 or CYP2A13
   Evidence: PMID 9380738
   KEGG R03090; MetaNetX MNXR103767

34. MAR02047, EC 1.14.13.67
   estradiol-17beta + H+ + NADPH + O2 → 4-hydroxy-17beta-estradiol + H2O + NADP+  (endoplasmic reticulum)
   Genes: CYP3A4 [CYP3A74]
   Evidence: PMID 1449532, 9380738, 9380738, 1449532, 1449532, 9380738, 9380738, 1449532

35. MAR02050, EC 1.14.13.67
   estrone + H+ + NADPH + O2 → 4-hydroxyestrone + H2O + NADP+  (lysosome)
   Genes: CYP3A4 [CYP3A74]
   Evidence: PMID 9380738, 1449532, 9380738, 9380738, 9380738, 1449532, 1449532, 1449532
   MetaNetX MNXR103522

36. MAR02077, EC 1.11.1.7, 1.11.1.8, 1.11.2.2
   4-hydroxyestrone + H+ + H2O2 ⇌ estrone-3,4-semiquinone + 2 H2O  (lysosome)
   Genes: MPO or TPO or PRDX6 or LPO

37. MAR02051, EC 1.14.13.67
   estrone + H+ + NADPH + O2 → 4-hydroxyestrone + H2O + NADP+  (endoplasmic reticulum)
   Genes: CYP3A4 [CYP3A74]
   Evidence: PMID 9380738, 1449532, 9380738, 9380738, 9380738, 1449532, 1449532, 1449532
   MetaNetX MNXR103522

38. MAR02078, EC 1.11.1.7, 1.11.1.8, 1.11.2.2
   4-hydroxyestrone + H+ + H2O2 ⇌ estrone-3,4-semiquinone + 2 H2O  (endoplasmic reticulum)
   Genes: MPO or TPO or PRDX6 or LPO

39. MAR02054, EC 1.14.14.1
   estrone + H+ + NADPH + O2 → 16alpha-hydroxyestrone + H2O + NADP+  (endoplasmic reticulum)
   Genes: CYP2D6 [CYP2D14] or CYP2C18 [CYP2C90] or CYP2E1 or CYP2J2 [LOC511936] or CYP19A1 or CYP1B1 or CYP1A1 or CYP1A2 or CYP4B1 or CYP2U1 or CYP3A4 [CYP3A74] or CYP2S1 or CYP4X1 [LOC100847677] or CYP2B6 or CYP2F1 or CYP2A13
   Evidence: PMID 12038704, 10337002
   KEGG R02356; MetaNetX MNXR103638

40. MAR02056, EC 1.14.13.67
   estrone + H+ + NADPH + O2 → 2-hydroxyestrone + H2O + NADP+  (lysosome)
   Genes: CYP3A4 [CYP3A74]
   Evidence: PMID 9380738, 1449532, 9380738, 1449532, 9380738, 1449532, 9380738, 1449532
   KEGG R02355; MetaNetX MNXR103523

41. MAR02062, EC 1.11.1.7, 1.11.1.8, 1.11.2.2
   2-hydroxyestrone + H+ + H2O2 ⇌ estrone-2,3-semiquinone + 2 H2O  (lysosome)
   Genes: MPO or TPO or PRDX6 or LPO

42. MAR02057, EC 1.14.13.67
   estrone + H+ + NADPH + O2 → 2-hydroxyestrone + H2O + NADP+  (endoplasmic reticulum)
   Genes: CYP3A4 [CYP3A74]
   Evidence: PMID 9380738, 1449532, 9380738, 1449532, 9380738, 1449532, 9380738, 1449532
   KEGG R02355; MetaNetX MNXR103523

43. S-adenosyl-L-methionine:2-Hydroxyestrone O-methyltransferase, EC 2.1.1.6
   2-hydroxyestrone + SAM ⇌ 2-methoxyestrone + H+ + SAH  (endoplasmic reticulum)
   Genes: COMT or LRRC51 or TOMT
   Evidence: PMID 11559542, 9380738, 11559542, 9380738, 9380738, 11559542, 11559542, 9380738
   KEGG R04762; MetaNetX MNXR103527

44. MAR02063, EC 1.11.1.7, 1.11.1.8, 1.11.2.2
   2-hydroxyestrone + H+ + H2O2 ⇌ estrone-2,3-semiquinone + 2 H2O  (endoplasmic reticulum)
   Genes: MPO or TPO or PRDX6 or LPO

45. MAR02069, EC 2.5.1.18
   2-hydroxyestrone-1-S-glutathione ⇌ estrone-2,3-quinone + GSH  (mitochondria)
   Genes: MGST1 or GSTO2 or GSTP1 [LOC281806] or GSTZ1 or GSTT2 or GSTM1 [LOC327709] or GSTM3 or MGST3 or GSTO1 or HPGDS or GSTA4 or GSTK1 or GSTA2
   Evidence: PMID 9380738, 12119004, 12119004, 12119004, 12119004, 9380738, 9380738, 9380738
   MetaNetX MNXR103548

46. MAR02073, EC 2.5.1.18
   2-hydroxyestrone-4-S-glutathione ⇌ estrone-2,3-quinone + GSH  (mitochondria)
   Genes: MGST1 or GSTO2 or GSTP1 [LOC281806] or GSTZ1 or GSTT2 or GSTM1 [LOC327709] or GSTM3 or MGST3 or GSTO1 or HPGDS or GSTA4 or GSTK1 or GSTA2
   Evidence: PMID 9380738
   MetaNetX MNXR103651

47. MAR02084, EC 2.5.1.18
   4-hydroxyestrone-2-S-glutathione ⇌ estrone-3,4-quinone + GSH  (mitochondria)
   Genes: MGST1 or GSTO2 or GSTP1 [LOC281806] or GSTZ1 or GSTT2 or GSTM1 [LOC327709] or GSTM3 or MGST3 or GSTO1 or HPGDS or GSTA4 or GSTK1 or GSTA2
   Evidence: PMID 9380738, 12119004, 12119004, 12119004, 9380738, 12119004, 9380738, 9380738
   MetaNetX MNXR103550

48. MAR02096, EC 2.5.1.18
   17beta-estradiol-3,4-quinone + GSH ⇌ 4-hydroxy-17beta-estradiol-2-S-glutathione  (mitochondria)
   Genes: MGST1 or GSTO2 or GSTP1 [LOC281806] or GSTZ1 or GSTT2 or GSTM1 [LOC327709] or GSTM3 or MGST3 or GSTO1 or HPGDS or GSTA4 or GSTK1 or GSTA2
   Evidence: PMID 12119004, 9380738, 9380738, 12119004, 9380738, 12119004, 9380738, 12119004
   MetaNetX MNXR103549

49. MAR02107, EC 2.5.1.18
   17beta-estradiol-2,3-quinone + GSH ⇌ 2-hydroxy-17beta-estradiol-4-S-glutathione  (mitochondria)
   Genes: MGST1 or GSTO2 or GSTP1 [LOC281806] or GSTZ1 or GSTT2 or GSTM1 [LOC327709] or GSTM3 or MGST3 or GSTO1 or HPGDS or GSTA4 or GSTK1 or GSTA2
   Evidence: PMID 9705753
   MetaNetX MNXR103529

50. MAR02111, EC 2.5.1.18
   17beta-estradiol-2,3-quinone + GSH ⇌ 2-hydroxy-17beta-estradiol-1-S-glutathione  (mitochondria)
   Genes: MGST1 or GSTO2 or GSTP1 [LOC281806] or GSTZ1 or GSTT2 or GSTM1 [LOC327709] or GSTM3 or MGST3 or GSTO1 or HPGDS or GSTA4 or GSTK1 or GSTA2
   Evidence: PMID 9380738
   MetaNetX MNXR103650

51. MAR02070, EC 2.5.1.18
   2-hydroxyestrone-1-S-glutathione ⇌ estrone-2,3-quinone + GSH  (endoplasmic reticulum)
   Genes: MGST1 or GSTO2 or GSTP1 [LOC281806] or GSTZ1 or GSTT2 or GSTM1 [LOC327709] or GSTM3 or MGST3 or GSTO1 or HPGDS or GSTA4 or GSTK1 or GSTA2
   Evidence: PMID 9380738, 12119004, 12119004, 12119004, 12119004, 9380738, 9380738, 9380738
   MetaNetX MNXR103548

52. MAR02074, EC 2.5.1.18
   2-hydroxyestrone-4-S-glutathione ⇌ estrone-2,3-quinone + GSH  (endoplasmic reticulum)
   Genes: MGST1 or GSTO2 or GSTP1 [LOC281806] or GSTZ1 or GSTT2 or GSTM1 [LOC327709] or GSTM3 or MGST3 or GSTO1 or HPGDS or GSTA4 or GSTK1 or GSTA2
   Evidence: PMID 9380738
   MetaNetX MNXR103651

53. MAR02085, EC 2.5.1.18
   4-hydroxyestrone-2-S-glutathione ⇌ estrone-3,4-quinone + GSH  (endoplasmic reticulum)
   Genes: MGST1 or GSTO2 or GSTP1 [LOC281806] or GSTZ1 or GSTT2 or GSTM1 [LOC327709] or GSTM3 or MGST3 or GSTO1 or HPGDS or GSTA4 or GSTK1 or GSTA2
   Evidence: PMID 9380738, 12119004, 12119004, 12119004, 9380738, 12119004, 9380738, 9380738
   MetaNetX MNXR103550

54. MAR02097, EC 2.5.1.18
   17beta-estradiol-3,4-quinone + GSH ⇌ 4-hydroxy-17beta-estradiol-2-S-glutathione  (endoplasmic reticulum)
   Genes: MGST1 or GSTO2 or GSTP1 [LOC281806] or GSTZ1 or GSTT2 or GSTM1 [LOC327709] or GSTM3 or MGST3 or GSTO1 or HPGDS or GSTA4 or GSTK1 or GSTA2
   Evidence: PMID 12119004, 9380738, 9380738, 12119004, 9380738, 12119004, 9380738, 12119004
   MetaNetX MNXR103549

55. MAR02108, EC 2.5.1.18
   17beta-estradiol-2,3-quinone + GSH ⇌ 2-hydroxy-17beta-estradiol-4-S-glutathione  (endoplasmic reticulum)
   Genes: MGST1 or GSTO2 or GSTP1 [LOC281806] or GSTZ1 or GSTT2 or GSTM1 [LOC327709] or GSTM3 or MGST3 or GSTO1 or HPGDS or GSTA4 or GSTK1 or GSTA2
   Evidence: PMID 9705753
   MetaNetX MNXR103529

56. MAR02112, EC 2.5.1.18
   17beta-estradiol-2,3-quinone + GSH ⇌ 2-hydroxy-17beta-estradiol-1-S-glutathione  (endoplasmic reticulum)
   Genes: MGST1 or GSTO2 or GSTP1 [LOC281806] or GSTZ1 or GSTT2 or GSTM1 [LOC327709] or GSTM3 or MGST3 or GSTO1 or HPGDS or GSTA4 or GSTK1 or GSTA2
   Evidence: PMID 9380738
   MetaNetX MNXR103650

57. MAR02071, EC 2.5.1.18
   2-hydroxyestrone-1-S-glutathione ⇌ estrone-2,3-quinone + GSH  (peroxisome)
   Genes: MGST1 or GSTO2 or GSTP1 [LOC281806] or GSTZ1 or GSTT2 or GSTM1 [LOC327709] or GSTM3 or MGST3 or GSTO1 or HPGDS or GSTA4 or GSTK1 or GSTA2
   Evidence: PMID 9380738, 12119004, 12119004, 12119004, 12119004, 9380738, 9380738, 9380738
   MetaNetX MNXR103548

58. MAR02075, EC 2.5.1.18
   2-hydroxyestrone-4-S-glutathione ⇌ estrone-2,3-quinone + GSH  (peroxisome)
   Genes: MGST1 or GSTO2 or GSTP1 [LOC281806] or GSTZ1 or GSTT2 or GSTM1 [LOC327709] or GSTM3 or MGST3 or GSTO1 or HPGDS or GSTA4 or GSTK1 or GSTA2
   Evidence: PMID 9380738
   MetaNetX MNXR103651

59. MAR02086, EC 2.5.1.18
   4-hydroxyestrone-2-S-glutathione ⇌ estrone-3,4-quinone + GSH  (peroxisome)
   Genes: MGST1 or GSTO2 or GSTP1 [LOC281806] or GSTZ1 or GSTT2 or GSTM1 [LOC327709] or GSTM3 or MGST3 or GSTO1 or HPGDS or GSTA4 or GSTK1 or GSTA2
   Evidence: PMID 9380738, 12119004, 12119004, 12119004, 9380738, 12119004, 9380738, 9380738
   MetaNetX MNXR103550

60. MAR02098, EC 2.5.1.18
   17beta-estradiol-3,4-quinone + GSH ⇌ 4-hydroxy-17beta-estradiol-2-S-glutathione  (peroxisome)
   Genes: MGST1 or GSTO2 or GSTP1 [LOC281806] or GSTZ1 or GSTT2 or GSTM1 [LOC327709] or GSTM3 or MGST3 or GSTO1 or HPGDS or GSTA4 or GSTK1 or GSTA2
   Evidence: PMID 12119004, 9380738, 9380738, 12119004, 9380738, 12119004, 9380738, 12119004
   MetaNetX MNXR103549

61. MAR02109, EC 2.5.1.18
   17beta-estradiol-2,3-quinone + GSH ⇌ 2-hydroxy-17beta-estradiol-4-S-glutathione  (peroxisome)
   Genes: MGST1 or GSTO2 or GSTP1 [LOC281806] or GSTZ1 or GSTT2 or GSTM1 [LOC327709] or GSTM3 or MGST3 or GSTO1 or HPGDS or GSTA4 or GSTK1 or GSTA2
   Evidence: PMID 9705753
   MetaNetX MNXR103529

62. MAR02113, EC 2.5.1.18
   17beta-estradiol-2,3-quinone + GSH ⇌ 2-hydroxy-17beta-estradiol-1-S-glutathione  (peroxisome)
   Genes: MGST1 or GSTO2 or GSTP1 [LOC281806] or GSTZ1 or GSTT2 or GSTM1 [LOC327709] or GSTM3 or MGST3 or GSTO1 or HPGDS or GSTA4 or GSTK1 or GSTA2
   Evidence: PMID 9380738
   MetaNetX MNXR103650

63. MAR02089, EC 1.11.1.7, 1.11.1.8, 1.11.2.2
   17beta-estradiol-3,4-semiquinone + 2 H2O ⇌ 4-hydroxy-17beta-estradiol + H2O2  (lysosome)
   Genes: MPO or TPO or PRDX6 or LPO

64. MAR02091
   17beta-estradiol-3,4-semiquinone + O2 → 17beta-estradiol-3,4-quinone + O2-  (cytosol)
   Evidence: PMID 9380738, 9380738, 9380738
   MetaNetX MNXR103535

65. MAR02100, EC 1.11.1.7, 1.11.1.8, 1.11.2.2
   17beta-estradiol-2,3-semiquinone + 2 H2O ⇌ 2-hydroxyestradiol-17beta + H+ + H2O2  (lysosome)
   Genes: MPO or TPO or PRDX6 or LPO

66. MAR02102
   17beta-estradiol-2,3-semiquinone + O2 → 17beta-estradiol-2,3-quinone + H+ + O2-  (cytosol)
   Evidence: PMID 9380738, 9380738, 9380738
   MetaNetX MNXR103534